Path2Models BMID000000141835: Glycine, serine and threonine metabolism
Organism: Gallibacterium anatis (strain UMN179)
31 reactions and 48 genes.
The model assigns no subsystems; reactions are grouped by the KEGG pathway of their KEGG reaction, so a group may be only a fragment of its pathway. Arrows are two-way because the pipeline did not curate directions.

1. L-2,4-diaminobutyrate:2-oxoglutarate 4-aminotransferase (MNXR30981_i), EC 2.6.1.-, 2.6.1.76
   2-oxoglutarate + L-2,4-diazaniumylbutyrate ⇌ L-aspartate 4-semialdehyde + L-glutamate  (intracellular)
   Genes: UMN179_01756 or MetaCyc_GHKG_1809_MONOMER

2. L-Aspartate-4-semialdehyde:NADP+ oxidoreductase (phosphorylating) (MNXR832_i), EC 1.2.1.11
   H(+) + 4-phosphonato-L-aspartic acid(2-) + NADPH ⇌ L-aspartate 4-semialdehyde + NADP(+) + phosphate  (intracellular)
   Genes: UMN179_01562 or MetaCyc_GHKG_1544_MONOMER or MetaCyc_GHKG_1616_MONOMER

3. L-Homoserine:NAD+ oxidoreductase (MNXR3044_i), EC 1.1.1.3
   H(+) + NADH(2-) + L-aspartate 4-semialdehyde ⇌ L-homoserine zwitterion + NAD(+)  (intracellular)
   Genes: UMN179_00850 or UMN179_01888

4. ATP:L-homoserine O-phosphotransferase (MNXR3047_i), EC 2.7.1.39
   H(+) + O-phosphonato-L-homoserine(2-) + ADP ⇌ ATP + L-homoserine zwitterion  (intracellular)
   Genes: UMN179_01889 or MetaCyc_GHKG_1942_MONOMER

5. L-homoserine:NADP+ oxidoreductase (MNXR3045_i), EC 1.1.1.3
   H(+) + L-aspartate 4-semialdehyde + NADPH ⇌ L-homoserine zwitterion + NADP(+)  (intracellular)
   Genes: UMN179_00850 or UMN179_01888 or MetaCyc_GHKG_875_MONOMER or MetaCyc_GHKG_1941_MONOMER

6. D-Glycerate:NADP+ 2-oxidoreductase (MNXR3016_i), EC 1.1.1.79, 1.1.1.81, 1.1.1.92
   H(+) + 3-hydroxypyruvate + NADPH ⇌ D-glycerate + NADP(+)  (intracellular)
   Genes: UMN179_02222

7. ATP:(R)-glycerate 3-phosphotransferase (MNXR2756_i), EC 2.7.1.31
   H(+) + 3-phospho-D-glycerate + ADP ⇌ D-glycerate + ATP  (intracellular)
   Genes: UMN179_01945 or MetaCyc_GHKG_1998_MONOMER

8. D-Glycerate:NAD+ 2-oxidoreductase (MNXR2769_i), EC 1.1.1.26, 1.1.1.29, 1.1.1.79, 1.1.1.81
   H(+) + NADH(2-) + 3-hydroxypyruvate ⇌ D-glycerate + NAD(+)  (intracellular)
   Genes: UMN179_02222 or MetaCyc_GHKG_2277_MONOMER

9. ATP:(R)-glycerate 2-phosphotransferase (MNXR2757_i), EC 2.7.1.165, 2.7.1.31
   H(+) + 2-phospho-D-glycerate + ADP ⇌ D-glycerate + ATP  (intracellular)
   Genes: MetaCyc_GHKG_1998_MONOMER

10. 3-Phospho-D-glycerate:NAD+ 2-oxidoreductase (MNXR4184_i), EC 1.1.1.95
   H(+) + NADH(2-) + 3-phospho-hydroxypyruvate ⇌ 3-phospho-D-glycerate + NAD(+)  (intracellular)
   Genes: UMN179_01295 or MetaCyc_GHKG_1337_MONOMER

11. 2-Phospho-D-glycerate 2,3-phosphomutase (MNXR4195_i), EC 5.4.2.1, 5.4.2.4
   3-phospho-D-glycerate ⇌ 2-phospho-D-glycerate  (intracellular)
   Genes: UMN179_00091 or UMN179_00998 or MetaCyc_GHKG_392_MONOMER or MetaCyc_GHKG_1028_MONOMER

12. dihydrolipoylprotein:NAD+ oxidoreductase (MNXR2572_i), EC 1.8.1.4
   H(+) + NADH(2-) + lipoylprotein ⇌ dihydrolipoylprotein + NAD(+)  (intracellular)
   Genes: UMN179_02185

13. S-aminomethyldihydrolipoylprotein:(6S)-tetrahydrofolate aminomethyltransferase (ammonia-forming) (MNXR55550_i), EC 2.1.2.10
   NH4(+) + dihydrolipoylprotein + (6R)-5,10-methylenetetrahydrofolate ⇌ (6S)-5,6,7,8-tetrahydrofolate + S(8)-aminomethyldihydrolipoylprotein  (intracellular)
   Genes: UMN179_00690

14. 5,10-Methylenetetrahydrofolate:glycine hydroxymethyltransferase (MNXR2619_i), EC 2.1.2.1
   (6R)-5,10-methylenetetrahydrofolate + H2O + glycine ⇌ L-serine + (6S)-5,6,7,8-tetrahydrofolate  (intracellular)
   Genes: UMN179_00690 or MetaCyc_GHKG_711_MONOMER

15. O-phospho-L-serine phosphohydrolase (MNXR4486_i), EC 3.1.3.2, 3.1.3.26, 3.1.3.3, 3.1.3.8
   H2O + O-phospho-L-serine ⇌ L-serine + phosphate  (intracellular)
   Genes: UMN179_02176 or MetaCyc_GHKG_2231_MONOMER

16. L-serine ammonia-lyase (MNXR4812_i), EC 4.2.1.13, 4.3.1.15, 4.3.1.17, 4.3.1.19
   NH4(+) + pyruvate ⇌ L-serine  (intracellular)
   Genes: UMN179_00035 or UMN179_01403

17. CDP-diacylglycerol:L-serine 3-phosphatidyltransferase (MNXR58187_i), EC 2.7.8.8
   H(+) + CMP + 3-sn-phosphatidyl-L-serine ⇌ a CDP-diacylglycerol + L-serine  (intracellular)
   Genes: UMN179_01435 or MetaCyc_GHKG_1485_MONOMER

18. L-serine hydro-lyase [adding 1-C-(indol-3-yl)glycerol 3-phosphate; L-tryptophan and glyceraldehyde-3-phosphate-forming] (MNXR5139_i), EC 4.2.1.20
   H2O + D-glyceraldehyde 3-phosphate + L-tryptophan zwitterion ⇌ L-serine + (1S,2R)-1-C-(indol-3-yl)glycerol 3-phosphate(2-)  (intracellular)
   Genes: UMN179_00016 or UMN179_00017 or MetaCyc_GHKG_16_MONOMER

19. L-Serine:glyoxylate aminotransferase (MNXR5465_i), EC 2.6.1.45
   L-serine + glyoxylate ⇌ glycine + 3-hydroxypyruvate  (intracellular)
   Genes: UMN179_00690

20. L-serine hydro-lyase (adding homocysteine; L-cystathionine-forming) (MNXR1363_i), EC 4.2.1.22
   H2O + L-cystathionine dizwitterion ⇌ homocysteine zwitterion + L-serine  (intracellular)
   Genes: MetaCyc_GHKG_395_MONOMER or MetaCyc_GHKG_532_MONOMER

21. Trimethylaminoacetate:L-homosysteine S-methyltransferase (MNXR949_i), EC 2.1.1.5
   homocysteine zwitterion + betaine ⇌ N,N-dimethylglycine zwitterion + L-methionine zwitterion  (intracellular)
   Genes: UMN179_00386 or UMN179_02453

22. L-threonine:NAD+ oxidoreductase (MNXR5057_i), EC 1.1.1.103
   2 H(+) + NADH(2-) + L-2-amino-3-oxobutanoate ⇌ L-threonine zwitterion + NAD(+)  (intracellular)
   Genes: MetaCyc_GHKG_490_MONOMER

23. p-cumic alcohol:NAD+ oxidoreductase (MNXR946_i), EC 1.2.1.3, 1.2.1.8
   H2O + betaine aldehyde + NAD(+) ⇌ 2 H(+) + NADH(2-) + betaine  (intracellular)
   Genes: MetaCyc_GHKG_1508_MONOMER

24. L-threonine ammonia-lyase (2-oxobutanoate-forming) (MNXR5058_i), EC 4.3.1.19
   NH4(+) + 2-oxobutanoate ⇌ L-threonine zwitterion  (intracellular)
   Genes: UMN179_01403 or MetaCyc_GHKG_1453_MONOMER

25. O-phospho-L-homoserine phosphate-lyase (adding water;L-threonine-forming) (MNXR5064_i), EC 4.2.3.1, 4.2.99.2
   O-phosphonato-L-homoserine(2-) + H2O ⇌ L-threonine zwitterion + phosphate  (intracellular)
   Genes: UMN179_01890 or MetaCyc_GHKG_1943_MONOMER

26. 3-Phosphoserine:2-oxoglutarate aminotransferase (MNXR32268_i), EC 2.6.1.52
   2-oxoglutarate + O-phospho-L-serine ⇌ 3-phospho-hydroxypyruvate + L-glutamate  (intracellular)
   Genes: UMN179_02056 or MetaCyc_GHKG_2110_MONOMER

27. ATP:L-aspartate 4-phosphotransferase (MNXR861_i), EC 2.7.2.4
   ATP + L-aspartate(1-) ⇌ 4-phosphonato-L-aspartic acid(2-) + ADP  (intracellular)
   Genes: UMN179_00850 or UMN179_01888 or UMN179_02204 or MetaCyc_GHKG_875_MONOMER or MetaCyc_GHKG_1586_MONOMER or MetaCyc_GHKG_1941_MONOMER or MetaCyc_GHKG_2259_MONOMER

28. L-2,4-diaminobutanoate carboxy-lyase (MNXR8729_i), EC 4.1.1.86
   H(+) + L-2,4-diazaniumylbutyrate ⇌ CO(2) + propane-1,3-diamine  (intracellular)
   Genes: UMN179_01757

29. choline:acceptor 1-oxidoreductase (MNXR56289_i), EC 1.1.99.1
   choline + an oxidized electron acceptor ⇌ AH2 + betaine aldehyde  (intracellular)

30. L-cystathionine cysteine-lyase (deaminating; 2-oxobutanoate-forming) (MNXR1358_i), EC 4.4.1.1
   H2O + L-cystathionine dizwitterion ⇌ NH4(+) + 2-oxobutanoate + L-cysteine zwitterion  (intracellular)
   Genes: MetaCyc_GHKG_532_MONOMER

31. aminoacetone:oxygen oxidoreductase(deaminating) (MNXR314_i), EC 1.4.3.21, 1.4.3.4
   NH4(+) + hydrogen peroxide + methylglyoxal ⇌ ammonioacetone + H2O + dioxygen  (intracellular)

Genes: UMN179_00091, UMN179_00998, MetaCyc_GHKG_392_MONOMER, MetaCyc_GHKG_1028_MONOMER, UMN179_01756, MetaCyc_GHKG_1809_MONOMER, UMN179_01945, MetaCyc_GHKG_1998_MONOMER, UMN179_01295, MetaCyc_GHKG_1337_MONOMER, UMN179_02222, MetaCyc_GHKG_2277_MONOMER, UMN179_00850, UMN179_01888, UMN179_02204, MetaCyc_GHKG_875_MONOMER, MetaCyc_GHKG_1586_MONOMER, MetaCyc_GHKG_1941_MONOMER, MetaCyc_GHKG_2259_MONOMER, UMN179_02056, MetaCyc_GHKG_2110_MONOMER, UMN179_02176, MetaCyc_GHKG_2231_MONOMER, UMN179_00690, MetaCyc_GHKG_711_MONOMER, UMN179_01403, MetaCyc_GHKG_1453_MONOMER, UMN179_01890, MetaCyc_GHKG_1943_MONOMER, UMN179_01562, MetaCyc_GHKG_1544_MONOMER, MetaCyc_GHKG_1616_MONOMER, UMN179_00035, UMN179_01889, MetaCyc_GHKG_1942_MONOMER, UMN179_02185, UMN179_01435, MetaCyc_GHKG_1485_MONOMER, UMN179_00016, UMN179_00017, MetaCyc_GHKG_16_MONOMER, UMN179_01757, UMN179_00386, UMN179_02453, MetaCyc_GHKG_490_MONOMER, MetaCyc_GHKG_532_MONOMER, MetaCyc_GHKG_1508_MONOMER, MetaCyc_GHKG_395_MONOMER